Ubiquinone and other terpenoid-quinone biosynthesis in Microcystis aeruginosa (strain NIES-843)
Subsystem of Path2Models BMID000000141745, a genome-scale metabolic model of Microcystis aeruginosa (strain NIES-843). It holds 31 reactions and 32 genes.
The model assigns no subsystems; reactions are grouped by the KEGG pathway of their KEGG reaction, so a group may be only a fragment of its pathway. Arrows are two-way because the pipeline did not curate directions.

reaction | equation | compartment | EC | gene rule | PMID
4-(2-carboxyphenyl)-4-oxobutanoyl-CoA dehydratase (cyclizing) | H2O + 1,4-dihydroxy-2-naphthoyl-CoA(4-) <-> H(+) + 4-(2'-carboxyphenyl)-4-oxobutyryl-CoA | intracellular | 4.1.3.36 | MAE_45860 or MetaCyc_GHO8_4620_MONOMER | -
O-Succinylbenzoate:CoA ligase (AMP-forming) | diphosphate(3-) + AMP + 4-(2'-carboxyphenyl)-4-oxobutyryl-CoA <-> CoA + 2-succinatobenzoate + ATP | intracellular | 6.2.1.26 | MAE_58410 or MetaCyc_GHO8_5889_MONOMER | -
(1R,6R)-6-hydroxy-2-succinylcyclohexa-2,4-diene-1-carboxylate hydrolyase (2-succinylbenzoate-forming) | 2-succinatobenzoate + H2O <-> (1R,6R)-2-(3-carboxylatopropanoyl)-6-hydroxycyclohexa-2,4-diene-1-carboxylate | intracellular | 4.2.1.113 | MAE_58420 or MetaCyc_GHO8_5890_MONOMER | -
2-succinyl-6-hydroxy-2,4-cyclohexadiene-1-carboxylate synthase | (1R,6R)-2-(3-carboxylatopropanoyl)-6-hydroxycyclohexa-2,4-diene-1-carboxylate + pyruvate <-> 2-succinyl-5-enolpyruvyl-6-hydroxy-3-cyclohexene-1-carboxylate | intracellular | 4.2.99.20 | MetaCyc_GHO8_2681_MONOMER | -
2-succinyl-5-enolpyruvyl-6-hydroxy-3-cyclohexene-1-carboxylate synthase | H(+) + 2-oxoglutarate + isochorismate(2-) <-> CO(2) + 2-succinyl-5-enolpyruvyl-6-hydroxy-3-cyclohexene-1-carboxylate | intracellular | 2.2.1.9 | MAE_26640 or MetaCyc_GHO8_2681_MONOMER | -
4-hydroxy-3-polyprenylbenzoate carboxy-lyase | H(+) + 4-Hydroxy-3-polyprenylbenzoate <-> CO(2) + 2-Polyprenylphenol | intracellular | 4.1.1.- | MAE_11790 or MAE_48090 | -
3-octaprenyl-4-hydroxybenzoate carboxy-lyase | H(+) + 4-hydroxy-3-octaprenylbenzoate <-> CO(2) + 2-octaprenylphenol | intracellular | 4.1.1.- | MAE_11790 or MAE_48090 or MetaCyc_GHO8_1181_MONOMER | -
R04987 | 3-(all-trans-octaprenyl)benzene-1,2-diol + H2O + NADP(+) <-> H(+) + 2-octaprenylphenol + dioxygen + NADPH | intracellular | 1.14.13.- | MetaCyc_GHO8_4498_MONOMER | -
4-Hydroxyphenylpyruvate:oxygen oxidoreductase (hydroxylating,decarboxylating) | CO(2) + homogentisate <-> 3-(4-hydroxyphenyl)pyruvate + dioxygen | intracellular | 1.13.11.27 | MAE_17410 or MetaCyc_GHO8_1746_MONOMER | -
L-tyrosine:2-oxoglutarate aminotransferase | 2-oxoglutarate + L-tyrosine zwitterion <-> 3-(4-hydroxyphenyl)pyruvate + L-glutamate | intracellular | 2.6.1.1, 2.6.1.5, 2.6.1.57, 2.6.1.9 | MAE_35390 or MAE_28170 | -
R08773 | H2O + 2-Polyprenyl-6-methoxy-1,4-benzoquinone <-> dioxygen + 2-Polyprenyl-6-methoxyphenol | intracellular | 1.14.13.- | MAE_24610 | -
R04989 | 2-methoxy-6-(all-trans-octaprenyl)phenol + dioxygen + NADPH <-> 6-methoxy-2-octaprenyl-1,4-benzoquinone + H2O + NADP(+) | intracellular | 1.14.13.- | MAE_24610 | -
methyltransferase | H(+) + S-adenosyl-L-homocysteine + 2-Octaprenyl-3-methyl-6-methoxy-1,4-benzoquinone <-> S-adenosyl-L-methionine + 6-methoxy-2-octaprenyl-1,4-benzoquinone | intracellular | 2.1.1.163, 2.1.1.201 | MAE_09660 or MAE_37840 | -
R06859 | H(+) + Phylloquinone + S-adenosyl-L-homocysteine <-> S-adenosyl-L-methionine + demethylphylloquinone | intracellular | 2.1.1.163 | MAE_09660 or MAE_37840 | -
R06858 | 1,4-dihydroxy-2-naphthoate + Phytyl diphosphate <-> diphosphate(3-) + CO(2) + demethylphylloquinone | intracellular | 2.5.1.- | MAE_35650 | -
all-trans-polyprenyl diphosphate:1,4-dihydroxy-2-naphthoate polyprenyltransferase | 1,4-dihydroxy-2-naphthoate + all-trans-Octaprenyl diphosphate <-> diphosphate(3-) + CO(2) + 2-Demethylmenaquinone | intracellular | 2.5.1.74 | MAE_35650 | -
S-adenosyl-L-methione:demethylmenaquinone methyltransferase | H(+) + S-adenosyl-L-homocysteine + Menaquinone <-> S-adenosyl-L-methionine + 2-Demethylmenaquinone | intracellular | 2.1.1.163 | MAE_09660 or MAE_37840 | -
S-adenosyl-L-methionine:delta-tocopherol 5-O-methyltransferase | H(+) + S-adenosyl-L-homocysteine + beta-tocopherol <-> S-adenosyl-L-methionine + delta-tocopherol | intracellular | 2.1.1.95 | MAE_24880 or MetaCyc_GHO8_2503_MONOMER | -
R07503 | delta-tocopherol <-> 2-methyl-6-phytyl-1,4-benzoquinol | intracellular | - | MAE_59750 or MetaCyc_GHO8_6023_MONOMER | -
phytyl-diphosphate:homogentisate phytyltransferase (decarboxylating) | H(+) + homogentisate + Phytyl diphosphate <-> H(+) + diphosphate(3-) + CO(2) + 2-methyl-6-phytyl-1,4-benzoquinol | intracellular | 2.5.1.- | MAE_41250 or MetaCyc_GHO8_4158_MONOMER | -
R07501 | H(+) + S-adenosyl-L-homocysteine + 2,3-dimethyl-6-phytyl-1,4-benzoquinol <-> S-adenosyl-L-methionine + 2-methyl-6-phytyl-1,4-benzoquinol | intracellular | 2.1.1.- | MetaCyc_GHO8_2503_MONOMER | -
S-adenosyl-L-methionine:gamma-tocopherol 5-O-methyltransferase | H(+) + S-adenosyl-L-homocysteine + (+)-alpha-tocopherol <-> S-adenosyl-L-methionine + gamma-tocopherol | intracellular | 2.1.1.95 | MAE_24880 or MetaCyc_GHO8_2503_MONOMER | -
R08774 | S-adenosyl-L-homocysteine + 2-Polyprenyl-3-methyl-6-methoxy-1,4-benzoquinone <-> S-adenosyl-L-methionine + 2-Polyprenyl-6-methoxy-1,4-benzoquinone | intracellular | 2.1.1.201 | MAE_09660 or MAE_37840 | -
S-adenosyl-L-methionine:3-(all-trans-octaprenyl)benzene-1,2-diol 2-O-methyltransferase | H(+) + 2-methoxy-6-(all-trans-octaprenyl)phenol + S-adenosyl-L-homocysteine <-> S-adenosyl-L-methionine + 3-(all-trans-octaprenyl)benzene-1,2-diol | intracellular | 2.1.1.222, 2.1.1.64 | MetaCyc_GHO8_5998_MONOMER | -
R07502 | gamma-tocopherol <-> 2,3-dimethyl-6-phytyl-1,4-benzoquinol | intracellular | - | MAE_59750 or MetaCyc_GHO8_6023_MONOMER | -
Polyisopentenylpyrolinate:4-hydroxybenzoate nonaprenyltransferase | H(+) + diphosphate(3-) + 4-Hydroxy-3-polyprenylbenzoate <-> 4-hydroxybenzoate + all-trans-Polyprenyl diphosphate | intracellular | 2.5.1.-, 2.5.1.39 | MAE_06650 | -
all-trans-octaprenyl-diphosphate:4-hydroxybenzoate 3-octaprenyltransferase | 4-hydroxybenzoate + all-trans-Octaprenyl diphosphate <-> diphosphate(3-) + 4-hydroxy-3-octaprenylbenzoate | intracellular | 2.5.1.-, 2.5.1.39 | MAE_06650 | -
solanesyl-diphosphate:4-hydroxybenzoate nonaprenyltransferase | H(+) + diphosphate(3-) + nonaprenyl-4-hydroxybenzoate <-> 4-hydroxybenzoate + Solanesyl diphosphate | intracellular | 2.5.1.39 | - | -
R05616 | all-trans-Hexaprenyl diphosphate + 4-hydroxybenzoate <-> diphosphate(3-) + 3-hexaprenyl-4-hydroxybenzoate | intracellular | 2.5.1.-, 2.5.1.39 | - | -
chorismate hydroxymutase | chorismate(2-) <-> isochorismate(2-) | intracellular | 5.4.4.2, 5.4.99.6 | MAE_01970 or MetaCyc_GHO8_197_MONOMER | -
1,4-dihydroxy-2-naphthoyl-CoA hydrolase | H2O + 1,4-dihydroxy-2-naphthoyl-CoA(4-) <-> H(+) + CoA + 1,4-dihydroxy-2-naphthoate | intracellular | 3.1.2.28 | MAE_08510 or MetaCyc_GHO8_853_MONOMER | -